Atrazine degradation in Helicobacter hepaticus (strain ATCC 51449 / 3B1)
Subsystem of Path2Models BMID000000141955, a genome-scale metabolic model of Helicobacter hepaticus (strain ATCC 51449 / 3B1). It holds 2 reactions and 6 genes.
The model assigns no subsystems; reactions are grouped by the KEGG pathway of their KEGG reaction, so a group may be only a fragment of its pathway. Arrows are two-way because the pipeline did not curate directions.

1. Urea amidohydrolase, EC 3.5.1.5
   2 H(+) + urea + H2O <=> CO(2) + 2 NH4(+)  (intracellular)
   Genes: HH0407 or HH0408 or MetaCyc_GHUA_428_MONOMER or MetaCyc_GHUA_423_MONOMER or MetaCyc_GHUA_424_MONOMER

2. R05572, EC 3.8.1.-
   H2O + deisopropylatrazine <=> H(+) + Cl(-) + 4-amino-6-(ethylamino)-1,3,5-triazin-2-ol  (intracellular)
   Genes: HH1764

Genes: HH0407, HH0408, MetaCyc_GHUA_428_MONOMER, MetaCyc_GHUA_423_MONOMER, MetaCyc_GHUA_424_MONOMER, HH1764